Selenocompound metabolism in Prevotella sp. CAG:604 (metagenomic species pangenome msp_0091)
Subsystem of Gut microbiome atlas model msp_0091, a genome-scale metabolic model of Prevotella sp. CAG:604 (metagenomic species pangenome msp_0091). It holds 6 reactions.
The model file names no subsystems; reactions are grouped by the subsystem or pathway that their identifiers have in BiGG, VMH, KEGG or MetaCyc, so a group may be only a fragment of its pathway.

- H2O + Selenomethionine <=> NH3 + 2-Oxobutyrate + Methaneselenol in the cytosol. Selenomethionine methanethiol-lyase (deaminating) (EC 4.4.1.11), no gene assigned.
- ATP + Selenate <=> PPi + Adenylylselenate in the cytosol. ATP:sulfate adenylyltransferase (EC 2.7.7.4), no gene assigned.
- Selenocysteine + O-Succinylhomoserine <=> Succinate + H+ + Selenocystathionine in the cytosol. O-Succinyl-L-homoserine succinate-lyase (adding cysteine) (EC 2.5.1.48), no gene assigned.
- H2O + Selenocystathionine => NH3 + Pyruvate + Selenohomocysteine in the cytosol. Selenocystathionine L-homocysteine-lyase (deaminating) (EC 4.4.1.8), no gene assigned.
- Selenocysteine + O-Phosphorylhomoserine <=> Phosphate + H+ + Selenocystathionine in the cytosol. O-Phosphorylhomoserine succinate-lyase (adding cysteine) (EC 2.5.1.48), no gene assigned.
- 3 NADPH + 3 H+ + Selenite => 3 H2O + 3 NADP + Selenide in the cytosol. Hydrogen selenide:NADP+ oxidoreductase (EC 1.8.1.-), no gene assigned.